One subsystem of AGORA2 Cronobacter sakazakii ATCC BAA 894, a genome-scale metabolic model of Cronobacter sakazakii ATCC BAA 894, version 2.01: 9 reactions and 7 genes.

reaction | equation | compartment | EC | gene rule | PMID
acetyl-CoA C-acyltransferase (butanoyl-CoA) (r) | Acetyl-CoA + Butanoyl-CoA <-> 3-Oxohexanoyl-CoA + CoA | cytosol | 2.3.1.16 | (g.683.peg.3095 or g.683.peg.2494) or (g.683.peg.2494 or g.683.peg.3926) | -
acetyl-CoA C-acyltransferase (hexanoyl-CoA) (r) | Acetyl-CoA + Hexanoyl-CoA (n-C6:0CoA) <-> 3-Oxooctanoyl-CoA + CoA | cytosol | 2.3.1.16 | g.683.peg.3095 or g.683.peg.2494 | -
acetyl-CoA C-acyltransferase (octanoyl-CoA) (r) | Acetyl-CoA + Octanoyl-CoA (n-C8:0CoA) <-> 3-Oxodecanoyl-CoA + CoA | cytosol | 2.3.1.16 | g.683.peg.2494 or g.683.peg.3095 | -
acetyl-CoA C-acyltransferase (decanoyl-CoA) (r) | Acetyl-CoA + Decanoyl-CoA (n-C10:0CoA) <-> 3-Oxododecanoyl-CoA + CoA | cytosol | 2.3.1.16 | g.683.peg.2494 or g.683.peg.3095 | -
acetyl-CoA C-acyltransferase (dodecanoyl-CoA) (r) | Acetyl-CoA + Dodecanoyl-CoA (n-C12:0CoA) <-> 3-Oxotetradecanoyl-CoA + CoA | cytosol | 2.3.1.16 | g.683.peg.3095 or g.683.peg.2494 | -
acetyl-CoA C-acyltransferase (tetradecanoyl-CoA) (r) | Acetyl-CoA + Tetradecanoyl-CoA (n-C14:0CoA) <-> 3-oxopalmitoyl-CoA(4-) + CoA | cytosol | 2.3.1.16 | g.683.peg.3095 or g.683.peg.2494 | -
fatty-acyl-ACP hydrolase | H2O + Octanoyl-ACP (n-C8:0ACP) -> acyl carrier protein + H+ + octanoate (n-C8:0) | cytosol | 3.1.2.21 | g.683.peg.4006 | -
Acetyl Coenzyme A Acp Transacylase | acyl carrier protein + Acetyl-CoA <-> Acetyl-ACP + CoA | cytosol | 2.3.1.38 | g.683.peg.1884 and g.683.peg.1590 | -
Malonyl Coenzyme A-Acp Transacylase | acyl carrier protein + Malonyl-CoA <-> CoA + Malonyl-[acyl-carrier protein] | cytosol | 2.3.1.85 | g.683.peg.1760 | -

Subsystem: Fatty acid oxidation